TCA cycle in an organism or community that the file does not name
Subsystem of 17485 (SBRG/Pseudomonas_putida_GEMs), a genome-scale metabolic model of an organism or community that the file does not name. It holds 3 reactions and 5 genes.
The model file names no subsystems; reactions are grouped by the subsystem or pathway that their identifiers have in BiGG, VMH, KEGG or MetaCyc, so a group may be only a fragment of its pathway.

- ATP + Bicarbonate + Pyruvate → ADP + H+ + Oxaloacetate + Phosphate in the cytosol. pyruvate carboxylase (EC 6.4.1.1), encoded by PP_5347 and PP_5346. MetaNetX MNXR94696.
- Dihydrolipoamide + NAD+ ⇌ H+ + Lipoamide + NADH in the cytosol. Pyruvate dehydrogenase dihydrolipoamide dehydrogenase reversible (EC 1.8.1.4), encoded by PP_5366 or PP_4187.
- 2-Oxoglutarate + H+ + Lipoamide → CO2 + S Succinyldihydrolipoamide in the cytosol. oxoglutarate dehydrogenase lipoamide (EC 1.2.4.2), encoded by sucA.